One subsystem of AGORA2 Enterococcus faecalis ATCC 35038, a genome-scale metabolic model of Enterococcus faecalis ATCC 35038, version 2.01: 5 reactions and 10 genes.

- Water + O-Acylcarnitine <=> R total + L-Carnitine + proton in the cytosol. O-Acylcarnitine acylhydrolase, encoded by WMK_RS12125 or WP_002355326.1.
- Acetyl-CoA + ATP + Bicarbonate => ADP + proton + Malonyl-CoA + hydrogenphosphate in the cytosol. Acetyl Coenzyme A Carboxylase (EC 6.4.1.2), encoded by WMK_RS03675.
- acyl carrier protein + Malonyl-CoA <=> Coenzyme A + Malonyl-[acyl-carrier protein] in the cytosol. Malonyl Coenzyme A-Acp Transacylase (EC 2.3.1.85), encoded by WMK_RS16050 or WP_002356280.1.
- acyl carrier protein + Acetyl-CoA <=> Acetyl-ACP + Coenzyme A in the cytosol. Acetyl Coenzyme A Acp Transacylase (EC 2.3.1.38), encoded by WMK_RS16065 and (WMK_RS16040 or WMK_RS05310).
- O2 + Palmitoyl-CoA (n-C16:0CoA) + All-trans-Retinol => Retinyl Palmitate + Coenzyme A + Water in the cytosol. Palmitoyl-CoA:retinol O-acyltransferase, encoded by WMK_RS07555 or WP_002355836.1.

Genes: WMK_RS12125, WP_002355326.1, WMK_RS03675, WMK_RS16065, WMK_RS16040, WMK_RS05310, WMK_RS16050, WP_002356280.1, WMK_RS07555, WP_002355836.1

Subsystem: Fatty acid oxidation